Nucleotide metabolism - Ehrlichia sennetsu
KEGG pathway nse01232
Organism: Ehrlichia sennetsu (Prokaryotes > Bacteria > Alphaproteobacteria > Ehrlichia)
Projected from a reference pathway through KEGG orthologs, so not all of it need apply to this organism.
Class: Pathway map

[Deoxyribonucleotide biosynthesis, ADP/GDP/CDP/UDP => dATP/dGTP/dCTP/dUTP (module M00053, complete in this genome)]
(1) ADP => dADP. dADP + Thioredoxin disulfide + H2O <=> Thioredoxin + ADP (R02017, EC 1.17.4.1). Catalysed by ribonucleoside-diphosphate reductase alpha chain: nrdA (NSE_0411); ribonucleoside-diphosphate reductase beta chain: nrdB (NSE_0520).
(2) dADP <=> dATP. ATP + dADP <=> ADP + dATP (R01137, EC 2.7.4.6). Catalysed by nucleoside-diphosphate kinase: ndk (NSE_0560).
(3) New starting compound: GDP => dGDP. dGDP + Thioredoxin disulfide + H2O <=> GDP + Thioredoxin (R02019, EC 1.17.4.1). Catalysed by ribonucleoside-diphosphate reductase alpha chain: nrdA; ribonucleoside-diphosphate reductase beta chain: nrdB.
(4) dGDP <=> dGTP. ATP + dGDP <=> ADP + dGTP (R01857, EC 2.7.4.6). Catalysed by nucleoside-diphosphate kinase: ndk.
(5) New starting compound: CDP => dCDP. dCDP + Thioredoxin disulfide + H2O <=> Thioredoxin + CDP (R02024, EC 1.17.4.1). Catalysed by ribonucleoside-diphosphate reductase alpha chain: nrdA; ribonucleoside-diphosphate reductase beta chain: nrdB.
(6) dCDP <=> dCTP. ATP + dCDP <=> ADP + dCTP (R02326, EC 2.7.4.6). Catalysed by nucleoside-diphosphate kinase: ndk.
(7) New starting compound: UDP <=> dUDP. dUDP + Thioredoxin disulfide + H2O <=> Thioredoxin + UDP (R02018, EC 1.17.4.1). Catalysed by ribonucleoside-diphosphate reductase alpha chain: nrdA; ribonucleoside-diphosphate reductase beta chain: nrdB.
(8) dUDP <=> dUTP. ATP + dUDP <=> ADP + dUTP (R02331, EC 2.7.4.6). Catalysed by nucleoside-diphosphate kinase: ndk.

[Pyrimidine deoxyribonucleotide biosynthesis, UDP => dTTP (module M00938, complete in this genome)]
(1) UDP <=> dUDP. Reaction R02018 (nrdA, nrdB), as in step 7 of module M00053.
(2) dUDP <=> dUTP. Reaction R02331 (ndk), as in step 8 of module M00053.
(3) dUTP => dUMP. dUTP + H2O <=> dUMP + Diphosphate (R02100, EC 3.6.1.23). Catalysed by dUTP diphosphatase: dut (NSE_0957).
(4) dUMP => dTMP. 5,10-Methylenetetrahydrofolate + dUMP + NADPH + H+ <=> Tetrahydrofolate + dTMP + NADP+ (R06613, EC 2.1.1.148). Catalysed by thymidylate synthase (FAD): thyX (NSE_0163).
(5) dTMP => dTDP. ATP + dTMP <=> ADP + dTDP (R02094, EC 2.7.4.9). Catalysed by dTMP kinase: tmk (NSE_0547).
(6) dTDP <=> dTTP. ATP + dTDP <=> ADP + dTTP (R02093, EC 2.7.4.6). Catalysed by nucleoside-diphosphate kinase: ndk.

[Guanine ribonucleotide biosynthesis, IMP => GDP,GTP (module M00050, complete in this genome)]
(1) IMP => Xanthosine 5'-phosphate. IMP + NAD+ + H2O <=> Xanthosine 5'-phosphate + NADH + H+ (R01130, EC 1.1.1.205). Catalysed by IMP dehydrogenase: guaB (NSE_0525).
(2) Xanthosine 5'-phosphate => GMP. ATP + Xanthosine 5'-phosphate + Ammonia <=> AMP + Diphosphate + GMP (R01230, EC 6.3.5.2). Catalysed by GMP synthase (glutamine-hydrolysing): guaA (NSE_0887). Alternatively: ATP + Xanthosine 5'-phosphate + L-Glutamine + H2O <=> AMP + Diphosphate + GMP + L-Glutamate (R01231, EC 6.3.5.2). Catalysed by GMP synthase (glutamine-hydrolysing): guaA.
(3) GMP <=> GDP. ATP + GMP <=> ADP + GDP (R00332, EC 2.7.4.8). Catalysed by guanylate kinase: gmk (NSE_0726).
(4) GDP <=> GTP. ATP + GDP <=> ADP + GTP (R00330, EC 2.7.4.6). Catalysed by nucleoside-diphosphate kinase: ndk.

[Pyrimidine ribonucleotide biosynthesis, UMP => UDP/UTP,CDP/CTP (module M00052, complete in this genome)]
(1) UMP <=> UDP. ATP + UMP <=> ADP + UDP (R00158, EC 2.7.4.22). Catalysed by uridylate kinase: pyrH (NSE_0946).
(2) UDP <=> UTP. ATP + UDP <=> ADP + UTP (R00156, EC 2.7.4.6). Catalysed by nucleoside-diphosphate kinase: ndk.
(3) UTP => CTP. ATP + UTP + Ammonia <=> ADP + Orthophosphate + CTP (R00571, EC 6.3.4.2). Catalysed by CTP synthase: pyrG (NSE_0877). Alternatively: ATP + UTP + L-Glutamine + H2O <=> ADP + Orthophosphate + CTP + L-Glutamate (R00573, EC 6.3.4.2). Catalysed by CTP synthase: pyrG.
(4) CTP <=> CDP. ATP + CDP <=> ADP + CTP (R00570, EC 2.7.4.6). Catalysed by nucleoside-diphosphate kinase: ndk.

[Adenine ribonucleotide biosynthesis, IMP => ADP,ATP (module M00049, complete in this genome)]
(1) IMP => N6-(1,2-Dicarboxyethyl)-AMP. GTP + IMP + L-Aspartate <=> GDP + Orthophosphate + N6-(1,2-Dicarboxyethyl)-AMP (R01135, EC 6.3.4.4). Catalysed by adenylosuccinate synthase: purA (NSE_0225).
(2) N6-(1,2-Dicarboxyethyl)-AMP => AMP. N6-(1,2-Dicarboxyethyl)-AMP <=> Fumarate + AMP (R01083, EC 4.3.2.2). Catalysed by adenylosuccinate lyase: purB (NSE_0059).
(3) AMP <=> ADP. ATP + AMP <=> 2 ADP (R00127, EC 2.7.4.3). Catalysed by adenylate kinase: adk (NSE_0286).
(4) ADP <=> ATP. ATP + NDP <=> ADP + Nucleoside triphosphate (R00331, EC 2.7.4.6). Catalysed by nucleoside-diphosphate kinase: ndk.

[Further reactions]
- IMP => Inosine. IMP + H2O <=> Inosine + Orthophosphate (R01126, EC 3.1.3.5). Catalysed by 5'/3'-nucleotidase: surE (NSE_0374).
- AMP => Adenosine. AMP + H2O <=> Adenosine + Orthophosphate (R00183, EC 3.1.3.5). Catalysed by 5'/3'-nucleotidase: surE.
- GMP => Guanosine. GMP + H2O <=> Guanosine + Orthophosphate (R01227, EC 3.1.3.5). Catalysed by 5'/3'-nucleotidase: surE.
- dGTP => Deoxyguanosine. dGTP + H2O <=> Deoxyguanosine + Triphosphate (R01856, EC 3.1.5.1). Catalysed by dGTPase: NSE_0460.
- dGMP => Deoxyguanosine. dGMP + H2O <=> Deoxyguanosine + Orthophosphate (R01968, EC 3.1.3.5). Catalysed by 5'/3'-nucleotidase: surE.
- dGMP <=> dGDP. ATP + dGMP <=> ADP + dGDP (R02090, EC 2.7.4.8). Catalysed by guanylate kinase: gmk.
- UMP => Uridine. UMP + H2O <=> Uridine + Orthophosphate (R00963, EC 3.1.3.5). Catalysed by 5'/3'-nucleotidase: surE.
- CMP => Cytidine. CMP + H2O <=> Cytidine + Orthophosphate (R00511, EC 3.1.3.5). Catalysed by 5'/3'-nucleotidase: surE.
- dUMP => dUDP. ATP + dUMP <=> ADP + dUDP (R02098, EC 2.7.4.9). Catalysed by dTMP kinase: tmk.
- dUMP => Deoxyuridine. dUMP + H2O <=> Deoxyuridine + Orthophosphate (R02102, EC 3.1.3.5). Catalysed by 5'/3'-nucleotidase: surE.
- dCMP => Deoxycytidine. dCMP + H2O <=> Deoxycytidine + Orthophosphate (R01664, EC 3.1.3.5). Catalysed by 5'/3'-nucleotidase: surE.
- dCTP => dUTP. dCTP + H2O <=> dUTP + Ammonia (R02325, EC 3.5.4.13). Catalysed by dCTP deaminase: NSE_0964.
- dTMP => Thymidine. dTMP + H2O <=> Thymidine + Orthophosphate (R01569, EC 3.1.3.5). Catalysed by 5'/3'-nucleotidase: surE.
- dTTP => dTMP. dTTP + H2O <=> dTMP + Diphosphate (R11323, EC 3.6.1.-). Catalysed by nucleoside triphosphate pyrophosphatase: maf (NSE_0881).
- Xanthosine 5'-phosphate => Xanthosine. Xanthosine 5'-phosphate + H2O <=> Xanthosine + Orthophosphate (R02719, EC 3.1.3.5). Catalysed by 5'/3'-nucleotidase: surE.
- UTP => UMP. UTP + H2O <=> UMP + Diphosphate (R00662, EC 3.6.1.-). Catalysed by nucleoside triphosphate pyrophosphatase: maf.
- CTP => CMP. CTP + H2O <=> CMP + Diphosphate (R00515, EC 3.6.1.-). Catalysed by nucleoside triphosphate pyrophosphatase: maf.
- dIDP <=> dITP. ATP + dIDP <=> ADP + dITP (R03530, EC 2.7.4.6). Catalysed by nucleoside-diphosphate kinase: ndk.
- 2'-Deoxyinosine 5'-phosphate => Deoxyinosine. 2'-Deoxyinosine 5'-phosphate + H2O <=> Deoxyinosine + Orthophosphate (R12958, EC 3.1.3.5). Catalysed by 5'/3'-nucleotidase: surE.
- IDP <=> ITP. ATP + IDP <=> ADP + ITP (R00722, EC 2.7.4.6). Catalysed by nucleoside-diphosphate kinase: ndk.
- dAMP <=> dADP. ATP + dAMP <=> ADP + dADP (R01547, EC 2.7.4.3). Catalysed by adenylate kinase: adk.
- dAMP => Deoxyadenosine. dAMP + H2O <=> Deoxyadenosine + Orthophosphate (R02088, EC 3.1.3.5). Catalysed by 5'/3'-nucleotidase: surE.

[Modules complete in this genome]
- Adenine ribonucleotide biosynthesis, IMP => ADP,ATP (M00049)
- Guanine ribonucleotide biosynthesis, IMP => GDP,GTP (M00050)
- Pyrimidine ribonucleotide biosynthesis, UMP => UDP/UTP,CDP/CTP (M00052)
- Deoxyribonucleotide biosynthesis, ADP/GDP/CDP/UDP => dATP/dGTP/dCTP/dUTP (M00053)
- Pyrimidine deoxyribonucleotide biosynthesis, UDP => dTTP (M00938)
